Nicotinate and nicotinamide metabolism in Lactobacillus buchneri CD034
Subsystem of Path2Models BMID000000142799, a genome-scale metabolic model of Lactobacillus buchneri CD034. It holds 9 reactions and 9 genes.
The model assigns no subsystems; reactions are grouped by the KEGG pathway of their KEGG reaction, so a group may be only a fragment of its pathway. Arrows are two-way because the pipeline did not curate directions.

1. Nicotinate D-ribonucleoside:orthophosphate ribosyltransferase, EC 2.4.2.1
   H(+) + nicotinate + alpha-D-ribose 1-phosphate(2-) <=> beta-D-ribosylnicotinate + phosphate  (intracellular)
   Genes: LBUCD034_1744

2. Nicotinate D-ribonucleotide:diphosphate phosphoribosyltransferase, EC 2.4.2.11
   H(+) + nicotinate + 5-phosphoribosyl diphosphate <=> diphosphate(3-) + nicotinate beta-D-ribonucleotide  (intracellular)
   Genes: LBUCD034_0615 or LBUCD034_1550

3. ATP:nicotinamide-nucleotide adenylyltransferase, EC 2.7.7.1, 2.7.7.18
   H(+) + nicotinate beta-D-ribonucleotide + ATP <=> diphosphate(3-) + deamido-NAD(2-)  (intracellular)
   Genes: LBUCD034_1327

4. deamido-NAD+:ammonia ligase (AMP-forming), EC 6.3.1.5, 6.3.5.1
   H(+) + diphosphate(3-) + AMP + NAD(+) <=> NH4(+) + ATP + deamido-NAD(2-)  (intracellular)
   Genes: LBUCD034_1549

5. Deamido-NAD+:L-glutamine amido-ligase (AMP-forming), EC 6.3.1.5, 6.3.5.1
   H2O + ATP + deamido-NAD(2-) + L-glutamine zwitterion <=> H(+) + diphosphate(3-) + AMP + NAD(+) + L-glutamate  (intracellular)
   Genes: LBUCD034_1549

6. ATP:nicotinamide-nucleotide adenylyltransferase, EC 2.7.7.1, 2.7.7.18
   H(+) + ATP + beta-nicotinamide D-ribonucleotide <=> diphosphate(3-) + NAD(+)  (intracellular)
   Genes: LBUCD034_1327

7. ATP:NAD+ 2'-phosphotransferase, EC 2.7.1.23
   H(+) + NADP(+) + ADP <=> ATP + NAD(+)  (intracellular)
   Genes: LBUCD034_0725 or LBUCD034_1930 or LBUCD034_1931 or LBUCD034_1932

8. NADPH:NAD+ oxidoreductase, EC 1.6.1.1, 1.6.1.2
   NADPH + NAD(+) <=> NADH(2-) + NADP(+)  (intracellular)
   Genes: LBUCD034_1930 or LBUCD034_1931 or LBUCD034_1932 or LBUCD034_0725

9. N-Ribosylnicotinamide:orthophosphate ribosyltransferase, EC 2.4.2.1
   H(+) + nicotinamide + alpha-D-ribose 1-phosphate(2-) <=> beta-nicotinamide D-riboside + phosphate  (intracellular)
   Genes: LBUCD034_1744